One subsystem of blankName (saracardoso/Metabolic_Models), a genome-scale metabolic model of Homo sapiens: 47 reactions and 53 genes.

1. MAR04111, EC 1.1.1.42
   H+ + oxalosuccinate → AKG + CO2  (cytosol)
   Genes: IDH1 or IDH2
   Evidence: PMID 16489927, 9866202 Closed in the default model.

2. MAR04112, EC 1.1.1.42
   H+ + oxalosuccinate → AKG + CO2  (mitochondria)
   Genes: IDH1 or IDH2
   Evidence: PMID 16489927, 9866202 Closed in the default model.

3. MAR04209, EC 1.2.4.2
   AKG + H+ + thiamin-PP → 3-carboxy-1-hydroxypropyl-ThPP + CO2  (mitochondria)
   Genes: OGDH or DHTKD1 or OGDHL
   Evidence: PMID 10676873, 3207422 Closed in the default model.

4. MAR06413, EC 1.2.4.2
   3-carboxy-1-hydroxypropyl-ThPP + lipoamide → S-succinyldihydrolipoamide + thiamin-PP  (mitochondria)
   Genes: OGDH or DHTKD1 or OGDHL
   Evidence: PMID 10676873 Closed in the default model.

5. MAR06414, EC 2.3.1.61
   CoA + S-succinyldihydrolipoamide ⇌ dihydrolipoamide + succinyl-CoA  (mitochondria)
   Genes: DLST
   Evidence: PMID 8076640, 9620315

6. MAR03787, EC 2.8.3.5
   acetoacetate + succinyl-CoA → acetoacetyl-CoA + succinate  (mitochondria)
   Genes: OXCT1 or OXCT2
   Evidence: PMID 8751852 Closed in the default model.

7. MAR04147, EC 6.2.1.4
   CoA + GTP + succinate ⇌ GDP + Pi + succinyl-CoA  (mitochondria)
   Genes: (SUCLG1 and SUCLG2) or (SUCLA2 and SUCLG1)
   Evidence: PMID 2943604, 3422742, 3956747, 9765291

8. MAR04152, EC 6.2.1.5
   ADP + Pi + succinyl-CoA ⇌ ATP + CoA + succinate  (mitochondria)
   Genes: (SUCLG1 and SUCLG2) or (SUCLA2 and SUCLG1)
   Evidence: PMID 2943604, 3956747, 9765291

9. MAR05297, EC 1.2.4.2
   AKG + CoA + NAD+ → CO2 + NADH + succinyl-CoA  (mitochondria)
   Genes: DLD and OGDH and DLST
   Evidence: PMID 18004749, 18206986, 3207422

10. MAR06411, EC 1.2.4.2
   AKG + H+ + lipoamide → CO2 + S-succinyldihydrolipoamide  (mitochondria)
   Genes: OGDH or DHTKD1 or OGDHL
   Evidence: PMID 10676873

11. MAR04113, EC 1.1.1.42
   H+ + oxalosuccinate → AKG + CO2  (peroxisome)
   Genes: IDH1 or IDH2
   Evidence: PMID 16489927, 9866202 Closed in the default model.

12. MAR04149, EC 2.3.3.8
   ATP + citrate + CoA → acetyl-CoA + ADP + OAA + Pi  (cytosol)
   Genes: ACLY
   Evidence: PMID 1371749, 7417478

13. MAR04139, EC 1.1.1.37
   H+ + NADH + OAA → malate + NAD+  (cytosol)
   Genes: MDH1 or MDH1B
   Evidence: PMID 6625603, 7305925 Closed in the default model.

14. MAR04408, EC 4.2.1.2
   fumarate + H2O → malate  (cytosol)
   Genes: FH
   Evidence: PMID 7287666 Closed in the default model.

15. MAR04410, EC 4.2.1.2
   fumarate + H2O ⇌ malate  (mitochondria)
   Genes: FH
   Evidence: PMID 7287666

16. MAR04141, EC 1.1.1.37
   H+ + NADH + OAA ⇌ malate + NAD+  (mitochondria)
   Genes: MDH2
   Evidence: PMID 6625603, 7305925

17. MAR04454, EC 4.2.1.3
   citrate ⇌ isocitrate  (cytosol)
   Genes: ACO1 or IREB2
   Evidence: PMID 15263083, 16511074

18. MAR00710, EC 1.1.1.42
   isocitrate + NADP+ → AKG + CO2 + NADPH  (cytosol)
   Genes: IDH1 or IDH2
   Evidence: PMID 10521434, 15173171 Closed in the default model.

19. MAR04458, EC 4.2.1.3
   cis-aconitate + H2O ⇌ citrate  (mitochondria)
   Genes: ACO2 or ACO1
   Evidence: PMID 15263083, 16511074

20. MAR04145, EC 2.3.3.1, 2.3.3.3
   citrate + CoA + H+ → acetyl-CoA + H2O + OAA  (mitochondria)
   Genes: CS
   Evidence: PMID 12549038 Closed in the default model.

21. MAR04456, EC 4.2.1.3
   citrate ⇌ isocitrate  (mitochondria)
   Genes: ACO2 or ACO1
   Evidence: PMID 15263083, 16511074

22. MAR03957, EC 1.1.1.41
   isocitrate + NAD+ → AKG + CO2 + NADH  (mitochondria)
   Genes: IDH3G or IDH3B or IDH3A

23. MAR03958, EC 1.1.1.42
   isocitrate + NADP+ → AKG + CO2 + NADPH  (mitochondria)
   Genes: IDH1 or IDH2 Closed in the default model.

24. MAR04589, EC 4.2.1.3
   cis-aconitate + H2O ⇌ isocitrate  (mitochondria)
   Genes: ACO2 or ACO1
   Evidence: PMID 15263083, 16511074

25. MAR05294, EC 4.1.-.-
   citrate → acetate + OAA  (mitochondria)
   Genes: CLYBL
   Evidence: PMID 11741334 Closed in the default model.

26. MAR04465, EC 1.1.1.79, 1.1.1.81
   H+ + hydroxypyruvate + NADPH → glycerate + NADP+  (cytosol)
   Genes: GRHPR
   Evidence: PMID 2689175, 4835376, 8120891, 9463747

27. MAR08781
   ATP + glycerate → 2-phospho-D-glycerate + ADP + H+  (cytosol) Closed in the default model.

28. MAR04585, EC 1.1.1.42
   H+ + NADPH + oxalosuccinate → isocitrate + NADP+  (cytosol)
   Genes: IDH1 or IDH2
   Evidence: PMID 10521434, 16489927, 9866202 Closed in the default model.

29. MAR04586, EC 1.1.1.42
   H+ + NADPH + oxalosuccinate → isocitrate + NADP+  (mitochondria)
   Genes: IDH1 or IDH2
   Evidence: PMID 10521434, 16489927, 9866202 Closed in the default model.

30. MAR04587, EC 1.1.1.42
   H+ + NADPH + oxalosuccinate → isocitrate + NADP+  (peroxisome)
   Genes: IDH1 or IDH2
   Evidence: PMID 10521434, 16489927, 9866202 Closed in the default model.

31. MAR04588, EC 1.1.1.42
   H+ + NADH + oxalosuccinate → isocitrate + NAD+  (mitochondria)
   Genes: IDH1 or IDH2
   Evidence: PMID 10521434, 16489927, 18484410, 9866202 Closed in the default model.

32. MAR04652, EC 1.3.5.1
   fumarate + ubiquinol → succinate + ubiquinone  (mitochondria)
   Genes: SDHA and SDHB and SDHC and SDHD
   Evidence: PMID 2843227 Closed in the default model.

33. MAR07706, EC 1.1.3.15
   glycolate + O2 → glyoxalate + H2O2  (peroxisome)
   Genes: HAO1 or HAO2 Closed in the default model.

34. MAR07704, EC 1.1.3.15
   glyoxalate + H2O + O2 → H+ + H2O2 + oxalate  (peroxisome)
   Genes: HAO1 or HAO2 Closed in the default model.

35. MAR08743, EC 1.3.5.1
   FADH2 + fumarate → FAD + succinate  (mitochondria)
   Genes: SDHA and SDHB and SDHC and SDHD Closed in the default model.

36. MAR08772, EC 2.7.1.3
   ATP + D-xylulose → ADP + D-xylulose-1-phosphate + H+  (cytosol)
   Genes: KHK

37. MAR08773, EC 4.1.2.13
   D-xylulose-1-phosphate ⇌ DHAP + glycolaldehyde  (cytosol)
   Genes: ALDOC or ALDOB or ALDOA or LOC112694756

38. MAR08775, EC 1.2.1.4, 1.2.1.5
   glycolaldehyde + H2O + NAD+ → glycolate + 2 H+ + NADH  (cytosol)
   Genes: ALDH3B1 or ALDH3A2 or ALDH3A1 or ALDH3B2 or ALDH9A1 or ALDH7A1 or ALDH1A3

39. MAR08774
   H+ + hydroxypyruvate → CO2 + glycolaldehyde  (cytosol) Closed in the default model.

40. MAR08777
   H+ + hydroxypyruvate → CO2 + glycolaldehyde  (mitochondria) Closed in the default model.

41. MAR08778, EC 1.2.1.3
   glycolaldehyde + H2O + NAD+ → glycolate + 2 H+ + NADH  (mitochondria)
   Genes: ALDH3A2 or ALDH2 or ALDH1B1 or ALDH9A1 or ALDH7A1 Closed in the default model.

42. MAR08779
   glyoxalate + H+ + NADPH → glycolate + NADP+  (mitochondria)
   Genes: GRHPR

43. MAR08780, EC 1.1.1.27
   glyoxalate + H2O + NAD+ → 2 H+ + NADH + oxalate  (cytosol)
   Genes: LDHB or UEVLD or LDHC or LDHAL6A or LDHD or LDHAL6B

44. MAR08782, EC 1.1.1.79, 1.1.1.81
   H+ + hydroxypyruvate + NADH → glycerate + NAD+  (cytosol)
   Genes: GRHPR

45. Hydroxypyruvate Reductase (NADH), EC 1.1.1.27
   3 H+ + 2 hydroxypyruvate + NADH → NAD+ + 2 (S)-Glycerate  (cytosol)
   Genes: (LDHB and LDHA) or LDHB or LDHA or LDHC or LDHAL6A or LDHD or LDHAL6B
   Evidence: PMID 14635115, 5635456

46. Malate Dehydrogenase, Peroxisomal
   NAD+ + malate → H+ + NADH + OAA  (peroxisome)
   Evidence: PMID 17173541 Closed in the default model.

47. Citrate Lyase, EC 4.1.3.6
   citrate → acetate + OAA  (cytosol)
   Genes: CLYBL
   Evidence: PMID 11741334 Closed in the default model.

Subsystem: Tricarboxylic acid cycle and glyoxylate/dicarboxylate metabolism